Citric acid cycle in Bacillus atrophaeus 1942
Subsystem of AGORA2 Bacillus atrophaeus 1942, a genome-scale metabolic model of Bacillus atrophaeus 1942, version 2.01. It holds 20 reactions and 28 genes.

- ATP + Citrate + CoA → Acetyl-CoA + ADP + Oxaloacetate + phosphate in the cytosol. ATP-Citrate Lyase (EC 2.3.3.8, 4.1.3.6), encoded by BATR1942_RS14520 or WP_003326376.1 or WP_003326424.1 or WP_013390664.1.
- Citrate + CoA + H+ ⇌ Acetyl-CoA + H2O + Oxaloacetate in the cytosol. Oxaloacetate synthase, reversible (EC 2.3.3.1, 2.3.3.3, 4.1.3.7), encoded by 720555.4.2497.peg or 720555.4.471.peg.
- L-malate + NAD+ ⇌ H+ + NADH + Oxaloacetate in the cytosol. Malate Dehydrogenase (EC 1.1.1.299, 1.1.1.37), encoded by 720555.4.2495_38.peg.
- ITP(3-) + Oxaloacetate → CO2 + IDP(3-) + Phosphoenolpyruvate in the cytosol. ITP oxaloacetate carboxy lyase adding ITP phosphoenolpyruvate forming, irreversible, encoded by WP_003328999.1 or BATR1942_RS05445.
- ATP + Oxaloacetate → ADP + CO2 + Phosphoenolpyruvate in the cytosol. phosphoenolpyruvate carboxykinase (EC 4.1.1.49), encoded by 720555.4.2648_20.peg.
- Citrate ⇌ cis-Aconitate + H2O in the cytosol. aconitase (half-reaction A, Citrate hydro-lyase) (EC 4.2.1.3), encoded by (BATR1942_RS06790 or WP_003328740.1) and BATR1942_RS06790.
- cis-Aconitate + H2O ⇌ Isocitrate in the cytosol. aconitase (half-reaction B, Isocitrate hydro-lyase) (EC 4.2.1.3), encoded by BATR1942_RS06790 and (WP_003328740.1 or BATR1942_RS06790).
- Isocitrate + NADP+ → 2-Oxoglutarate + CO2 + NADPH in the cytosol. Isocitrate Dehydrogenase (NADP) (EC 1.1.1.42), encoded by 720555.4.2496_7.peg.
- 2-Oxoglutarate + H+ + Thiamine diphosphate → 3-Carboxy-1-hydroxypropyl-ThPP + CO2 in the cytosol. 2-oxoglutarate dehydrogenase (EC 1.2.4.2), encoded by 720555.4.1691_12.peg or 720555.4.1692_11.peg.
- 3-Carboxy-1-hydroxypropyl-ThPP + lipoamide ⇌ S-Succinyldihydrolipoamide + Thiamine diphosphate in the cytosol. 3-Carboxy-1-hydroxypropyl-ThPP:lipoamide (EC 1.2.4.2), encoded by 720555.4.1691_12.peg or 720555.4.1692_11.peg.
- Citrate → Acetate + Oxaloacetate in the cytosol. Citrate Lyase (EC 4.1.3.6), no gene assigned.
- FADH2 + Ubiquinone-8 ⇌ FAD + Ubiquinol-8 in the cytosol. succinate dehyrdogenase (EC 1.3.99.1), encoded by ((BATR1942_RS11385 or sdhA [WP_003325189.1]) and BATR1942_RS11380) or BATR1942_RS11390.
- Fumarate + Ubiquinol-8 → Ubiquinone-8 + Succinate in the cytosol. fumarate reductase (EC 1.3.99.1), no gene assigned.
- FAD + Succinate ⇌ FADH2 + Fumarate in the cytosol. succinate dehydrogenase (EC 1.3.5.2), encoded by BATR1942_RS11380 and (sdhA [WP_003325189.1] or BATR1942_RS11385) and BATR1942_RS11390.
- Fumarate + H2O ⇌ L-malate in the cytosol. Fumarase (EC 4.2.1.2), encoded by 720555.4.2931_36.peg.
- L-malate + NAD+ → CO2 + NADH + Pyruvate in the cytosol. malic enzyme (NAD) (EC 1.1.1.38), encoded by WP_003325022.1 or BATR1942_RS12120 or BATR1942_RS15800 or malS [WP_003326532.1].
- Ubiquinone-8 + Succinate → Fumarate + Ubiquinol-8 in the cytosol. succinate dehydrogenase (irreversible) (EC 1.3.5.2), encoded by 720555.4.2421_28.peg or 720555.4.2423_32.peg.
- Menaquinone 8 + Succinate → Fumarate + Menaquinol 8 in the cytosol. succinate dehydrogenase (irreversible) (menaquinone8), encoded by 720555.4.2421_28.peg or 720555.4.2423_32.peg.
- ATP + CoA + Succinate ⇌ ADP + phosphate + Succinyl-CoA in the cytosol. succinyl-CoA synthetase (ADP-forming) (EC 6.2.1.5), encoded by 720555.4.1195_21.peg or 720555.4.1196_20.peg.
- dihydrolipoamide + Succinyl-CoA → S-Succinyldihydrolipoamide + CoA in the cytosol. succinyl-CoA:enzyme N6-(dihydrolipoyl)lysine S-succinyltransferase, irreversible, encoded by 720555.4.1691_12.peg or 720555.4.1692_11.peg.